# Linoleic acid metabolism - Escherichia coli LF82
KEGG pathway elf00591
Organism: Escherichia coli LF82 (Prokaryotes > Bacteria > Enterobacteria > Escherichia)
The steps and any description are KEGG's general ones. This genome's genes are matched to them by orthology.
Class: Metabolism > Lipid metabolism

Reactions:
  Phosphatidylcholine => Linoleate. Phosphatidylcholine + H2O <=> 1-Acyl-sn-glycero-3-phosphocholine + Linoleate (R07064, EC 3.1.1.4). Catalysed by phospholipase A1/A2: pldA (LF82_1669).
  Linoleate => (6Z,9Z,12Z)-Octadecatrienoic acid. Linoleate + 2 Reduced ferredoxin + Oxygen + 2 H+ <=> (6Z,9Z,12Z)-Octadecatrienoic acid + 2 Oxidized ferredoxin + 2 H2O (R07063, EC 1.14.19.46). Catalysed by sn-1 linoleoyl-lipid 6-desaturase: LF82_208.
